N-glycan degradation in Salmonella enterica subsp enterica serovar Agona str 43 E 09
Subsystem of AGORA2 Salmonella enterica subsp enterica serovar Agona str 43 E 09, a genome-scale metabolic model of Salmonella enterica subsp enterica serovar Agona str 43 E 09, version 2.01. It holds 8 reactions and 9 genes.

- alpha-L-Fucoside + Water <=> L-fucose + alcohol in the cytosol. alpha-L-fucoside fucohydrolase, encoded by WP_000024783.1.
- CMP-N-acetyl-beta-neuraminate(2-) + alpha-N-acetylneuraminosyl-(2->3)-beta-D-galactosyl-(1->4)-beta-D-glucosylceramide(1-) <=> CMP + GD3 + proton in the cytosol. CMP-N-acetylneuraminate:alpha-N-acetylneuraminyl-2,3-beta-D-galactoside alpha-2,8-N-acetylneuraminyltransferase, encoded by WP_000348074.1 or SA43_RS08600.
- alpha-N-Acetylneuraminyl-2,3-beta-D-galactosyl-R + CMP-N-acetyl-beta-neuraminate(2-) <=> alpha-N-Acetylneuraminyl-2,8-alpha-N-acetylneuraminyl-2,3-beta-D- galactosyl-R + CMP + proton in the cytosol. CMP-N-acetylneuraminate:alpha-N-acetylneuraminyl-2,3-beta-D-galactoside alpha-2,8-N-acetylneuraminyltransferase, encoded by WP_000348074.1 or SA43_RS08600.
- N-acetylneuraminate + GT1b <=> GQ1 + Water in the cytosol. Acylneuraminyl hydrolase, encoded by SA43_RS13860 or WP_000871527.1.
- N-acetylneuraminate + D-galactosyl-N-acylsphingosine + proton <=> N-Acetylneuraminyl-Galactosylceramide + Water in the cytosol. Acylneuraminyl hydrolase, encoded by WP_000871527.1 or SA43_RS13860.
- D-galactopyranose 1-phosphate + Water <=> L-Galactose + hydrogenphosphate in the cytosol. beta-L-galactose-1-phosphate phosphohydrolase, encoded by WP_000830109.1.
- Dolichyl phosphate D-mannose, human liver homolog + 10 Water <=> dolichyl phosphate(2-) + 10 proton + 10 D-Mannose in the cytosol. Dolichyl-beta-D-mannosyl-phosphate dolichylphosphohydrolase, encoded by WP_000595626.1.
- D-Galactosyl-1,4-beta-D-glucosyl-R + UDP-D-galactose(2-) <=> D-Galactosyl-1,3-beta-D-galactosyl-1,4-beta-D-glucosyl-R + proton + UDP in the cytosol. UDP-alpha-D-galactose:D-galactosyl-(1->4)-beta-D-glucosyl-R 3-beta-galactosyltransferase, encoded by WP_000741214.1 or SA43_RS27105.